A KEGG organism pathway
Organism: Pseudomonas sp. NBB (Prokaryotes > Bacteria > other Gammaproteobacteria > Pseudomonas)
Derived from the reference map by orthology, which does not show that the pathway is active here.
Only part of this genome's gene assignments is listed here.

Reactions:
* Sulfate => Adenylyl sulfate. ATP + Sulfate <=> Diphosphate + Adenylyl sulfate (R00529, EC 2.7.7.4). Catalysed by bifunctional enzyme CysN/CysC: cysN (NY023_23015); sulfate adenylyltransferase subunit 2: cysD (NY023_23020).
* (2S,4S)-4-Hydroxy-2,3,4,5-tetrahydrodipicolinate => 2,3,4,5-Tetrahydrodipicolinate. 2,3,4,5-Tetrahydrodipicolinate + NAD+ + H2O <=> (2S,4S)-4-Hydroxy-2,3,4,5-tetrahydrodipicolinate + NADH + H+ (R04198, EC 1.17.1.8). Catalysed by 4-hydroxy-tetrahydrodipicolinate reductase: dapB (NY023_23980).
* (2S,4S)-4-Hydroxy-2,3,4,5-tetrahydrodipicolinate => 2,3,4,5-Tetrahydrodipicolinate. 2,3,4,5-Tetrahydrodipicolinate + NADP+ + H2O <=> (2S,4S)-4-Hydroxy-2,3,4,5-tetrahydrodipicolinate + NADPH + H+ (R04199, EC 1.17.1.8). Catalysed by 4-hydroxy-tetrahydrodipicolinate reductase: dapB.

Other genes on the map:
* asd (NY023_08225): aspartate-semialdehyde dehydrogenase [K00133; EC 1.2.1.11]

The pathway described above: Monobactam biosynthesis - Pseudomonas sp. NBB
KEGG pathway psnd00261
Class: Metabolism > Biosynthesis of other secondary metabolites
